KBase model GCF_000230695.2: Methane metabolism
Organism: Rhodanobacter denitrificans
4 reactions and 4 genes.
The model file names no subsystems; reactions are grouped by the subsystem or pathway that their identifiers have in BiGG, VMH, KEGG or MetaCyc, so a group may be only a fragment of its pathway.

1. (2R)-O-phospho-3-sulfolactate sulfo-lyase, EC 4.4.1.19
   Phosphoenolpyruvate + Sulfite → (2R)-Phosphosulfolactate  (cytosol)
   Genes: R2APBS1_RS12380

2. ATP:D-fructose-6-phosphate 1-phosphotransferase, EC 2.7.1.11
   ATP + D-fructose-6-phosphate ⇌ ADP + H+ + D-fructose-1,6-bisphosphate  (cytosol)
   Genes: R2APBS1_RS01810

3. D-Fructose-1,6-bisphosphate 1-phosphohydrolase, EC 3.1.3.11
   H2O + D-fructose-1,6-bisphosphate → Phosphate + D-fructose-6-phosphate  (cytosol)
   Genes: R2APBS1_RS00130

4. D-fructose-1,6-bisphosphate D-glyceraldehyde-3-phosphate-lyase (glycerone-phosphate-forming), EC 4.1.2.13
   D-fructose-1,6-bisphosphate ⇌ Glycerone-phosphate + Glyceraldehyde3-phosphate  (cytosol)
   Genes: R2APBS1_RS02675